SRR9205618.asm1 (Gibbons-Lab/2021_microbiome_course_data): Iron uptake and metabolism
Organism: an organism or community that the file does not name
6 reactions and 4 genes.
The model file names no subsystems; reactions are grouped by the subsystem or pathway that their identifiers have in BiGG, VMH, KEGG or MetaCyc, so a group may be only a fragment of its pathway.

- ATP [cytosol] + Fe(III)dicitrate [periplasm] + H2O [cytosol] -> ADP [cytosol] + Fe(III)dicitrate [cytosol] + H+ [cytosol] + Phosphate [cytosol]. Iron transport from ferric dicitrate via ABC system  periplasm, encoded by k141_58_298 or (k141_40_354 and k141_40_355).
- 2 Citrate + Iron (Fe3+) <-> Fe(III)dicitrate in the cytosol. Ferric dicitrate chelation, spontaneous (no gene).
- Ferrypyoverdine P putida KT2440 specific [extracellular space] + H+ [periplasm] -> Ferrypyoverdine P putida KT2440 specific [periplasm] + H+ [cytosol]. Ferrypioverdine  Pputida specific  Ton dependent transport, no gene assigned.
- 2 Ferrypyoverdine P putida KT2440 specific + Reduced pyrroloquinoline-quinone <-> 2 Fe2+ + 2 H+ + Pyrroloquinoline-quinone + 2 Pyoverdine P putida specific in the periplasm. Ferrypyoverdine  dissociation reduction  Pputida specific, no gene assigned.
- ATP [cytosol] + H2O [cytosol] + Pyoverdine P putida specific [periplasm] -> ADP [cytosol] + H+ [cytosol] + Phosphate [cytosol] + Pyoverdine P putida specific [extracellular space]. Pyoverdine export system, encoded by k141_31_131.
- Iron (Fe3+) + Pyoverdine P putida specific <-> Ferrypyoverdine P putida KT2440 specific in the extracellular space. Ferripyoverdine complex formation  P putida KT2440 specific, spontaneous (no gene).